EMBL GEMs Acidovorax caeni R 24608: TCA cycle
Organism: Acidovorax caeni R 24608
3 reactions and 4 genes.
The model file names no subsystems; reactions are grouped by the subsystem or pathway that their identifiers have in BiGG, VMH, KEGG or MetaCyc, so a group may be only a fragment of its pathway.

1. Pyruvate carboxylase (PC), EC 6.4.1.1
   ATP + Bicarbonate + Pyruvate -> ADP + H+ + Oxaloacetate + Phosphate  (cytosol)
   Genes: WP_054257395.1

2. Pyruvate dehydrogenase (dihydrolipoamide dehydrogenase) reversible (PDHcr), EC 1.8.1.4
   NAD+ + Dihydrolipoamide -> H+ + NADH + Lipoamide  (cytosol)
   Genes: WP_034053982.1 or WP_054255323.1

3. Oxoglutarate dehydrogenase (lipoamide) (AKGDa), EC 1.2.4.2
   2-Oxoglutarate + H+ + Lipoamide <-> CO2 + S Succinyldihydrolipoamide  (cytosol)
   Genes: WP_054255325.1